One subsystem of Lactobacillus crispatus strain UMNLC14 (Tjmoutinho/Lactobacillus), a genome-scale metabolic model of Lactobacillus crispatus: 3 reactions and 5 genes.
The model file names no subsystems; reactions are grouped by the subsystem or pathway that their identifiers have in BiGG, VMH, KEGG or MetaCyc, so a group may be only a fragment of its pathway.

1. ATP:acetate phosphotransferase, EC 2.7.2.1, 2.7.2.15
   ATP + Acetate ⇌ ADP + Acetylphosphate  (cytosol)
   Genes: 47770__SBML_DOTOSBML_DOT__peg_._1659 or 47770__SBML_DOTOSBML_DOT__peg_._367 or 47770__SBML_DOTOSBML_DOT__peg_._928

2. acetyl-CoA:phosphate acetyltransferase, EC 2.3.1.8
   Phosphate + Acetyl-CoA ⇌ CoA + Acetylphosphate  (cytosol)
   Genes: 47770__SBML_DOTOSBML_DOT__peg_._1626

3. L-arginine:taurine amidinotransferase, EC 2.1.4.1
   L-Arginine + Taurine ⇌ Ornithine + Taurocyamine  (cytosol)
   Genes: 47770__SBML_DOTOSBML_DOT__peg_._1436

Genes: 47770__SBML_DOTOSBML_DOT__peg_._1659, 47770__SBML_DOTOSBML_DOT__peg_._367, 47770__SBML_DOTOSBML_DOT__peg_._928, 47770__SBML_DOTOSBML_DOT__peg_._1436, 47770__SBML_DOTOSBML_DOT__peg_._1626

Subsystem: Taurine and hypotaurine metabolism